AA2 (Toepfer-Lab/C7-maize-syncom): Propanoate metabolism
Organism: an organism or community that the file does not name
5 reactions and 3 genes.
The model file names no subsystems; reactions are grouped by the subsystem or pathway that their identifiers have in BiGG, VMH, KEGG or MetaCyc, so a group may be only a fragment of its pathway.

- Acetoacetate + ATP + CoA -> Acetoacetyl-CoA + AMP + Diphosphate in the cytosol. Acetoacetyl-CoA:acetate CoA-transferase (EC 6.2.1.16), encoded by WP_079211345.1.
- ATP + CoA + Propionate (n-C3:0) -> AMP + Propanoyl-CoA + Diphosphate in the cytosol. Acetyl-CoA synthase (propionate) (EC 6.2.1.17), encoded by WP_079212277.1.
- CoA + Propionyladenylate <-> AMP + Propanoyl-CoA in the cytosol. PACPT_1, encoded by WP_079212318.1.
- ATP + Propionate (n-C3:0) <-> Propionyladenylate + Diphosphate in the cytosol. APAT_1, encoded by WP_079212318.1.
- CoA + (S)-Methylmalonate semialdehyde + NAD+ -> CO2 + NADH + Propanoyl-CoA in the cytosol. (S)-Methylmalonate semialdehyde:NAD+ oxidoreductase (CoA-propanoylating) (EC 1.2.1.27), no gene assigned.

Genes: WP_079211345.1, WP_079212277.1, WP_079212318.1